2702.528 (emmamglass/bacterialvaginosis_interactions): Folate biosynthesis
Organism: Gardnerella vaginalis
9 reactions and 5 genes.
The model file names no subsystems; reactions are grouped by the subsystem or pathway that their identifiers have in BiGG, VMH, KEGG or MetaCyc, so a group may be only a fragment of its pathway.
Gene identifiers with a prefix, such as gmo:NCTC11323_00860, appear to be sequence matches in KEGG and can belong to other species.

reaction | equation | compartment | EC | gene rule | PMID
rxn00302_c: Gtp 8,9-Hydrolase | H2O + GTP -> Formamidopyrimidine nucleoside triphosphate + H+ | cytosol | 3.5.4.16 | gmo:NCTC11323_00860 | -
rxn03419_c: Formamidopyrimidine Nucleoside Triphosphate Amidohydrolase | H2O + Formamidopyrimidine nucleoside triphosphate <-> 2,5-Diaminopyrimidine nucleoside triphosphate + Formate + H+ | cytosol | 3.5.4.16 | gmo:NCTC11323_00860 | -
rxn03421_c: 2,5-Diaminopyrimidine Nucleoside Triphosphate Mutase | 2,5-Diaminopyrimidine nucleoside triphosphate <-> 2,5-Diamino-6-(5'-triphosphoryl-3',4'-trihydroxy-2'-oxopentyl)- amino-4-oxopyrimidine | cytosol | 3.5.4.16 | gmo:NCTC11323_00860 | -
rxn03174_c: 2-Amino-4-Hydroxy-6-(Erythro-1,2,3-Trihydroxypropyl) Dihydropteridine Triphosphate Hydrolase | 2,5-Diamino-6-(5'-triphosphoryl-3',4'-trihydroxy-2'-oxopentyl)- amino-4-oxopyrimidine -> H2O + 7,8-Dihydroneopterin 3'-triphosphate | cytosol | 3.5.4.16 | gmo:NCTC11323_00860 | -
rxn03167_c: 2-Amino-4-Hydroxy-6-(Erythro-1,2,3-Trihydroxypropyl) Dihydropteridine Triphosphate Phosphohydrolase (Alkaline Optimum) | 7,8-Dihydroneopterin 3'-triphosphate + 3 H2O -> Dihydroneopterin + 3 Phosphate + 2 H+ | cytosol | 3.1.3.1 | llm:llmg_1854 or pmo:Pmob_1448 | -
rxn02986_c: 2-Amino-4-Hydroxy-6-(Erythro-1,2,3-Trihydroxypropyl) Dihydropteridine Triphosphate Lyase | 7,8-Dihydroneopterin 3'-triphosphate <-> 6-Pyruvoyltetrahydropterin + Triphosphate | cytosol | 4.2.3.12 | lpj:JDM1_0062 | -
rxn16806_c: 7,8-Dihydroneopterin 3'-Triphosphate Acetaldehyde-Lyase (6-Carboxy-5,6,7,8-Tetrahydropterin And Triphosphate-Forming) | H2O + 7,8-Dihydroneopterin 3'-triphosphate <-> 2-amino-4-oxo-3,4,5,6,7,8-hexahydropteridine-6-carboxylate + H+ + Acetaldehyde + Triphosphate | cytosol | 4.1.2.50 | lpj:JDM1_0062 | -
rxn02200_c: 2-Amino-4-Hydroxy-6-Hydroxymethyl-7,8-Dihydropteridine:4-Aminobenzoate 2-Amino-4-Hydroxydihydropteridine-6-Methenyltransferase | 6-hydroxymethyl dihydropterin + ABEE <-> H2O + Dihydropteroate | cytosol | 2.5.1.15 | - | -
rxn19488_c: 7,8-dihydrofolate synthetase | Dihydropteroate + ATP + L-Glutamate -> Dihydrofolate + ADP + Phosphate + H+ | cytosol | 6.3.2.12, 6.3.2.17 | lrr:N134_02680 | -